One subsystem of AGORA2 Escherichia coli KTE134, a genome-scale metabolic model of Escherichia coli KTE134, version 2.01: 13 reactions and 11 genes.

- ATP + pantetheine ⇌ ADP + proton + Pantetheine 4-phosphate in the cytosol. ATP:Pantothenate 4-Phosphotransferase (EC 2.7.1.33), encoded by 1182717.3.491_7.peg. MetaNetX MNXR5843.
- ATP + proton + Pantetheine 4-phosphate → Dephospho-CoA + Diphosphate in the cytosol. Phosphopantetheine Adenylyltransferase (Ec 2.7.7.3), encoded by 1182717.3.847_15.peg. MetaNetX MNXR4514.
- ATP + Dephospho-CoA → ADP + Coenzyme A + proton in the cytosol. Dephospho Coenzyme A Kinase (EC 2.7.1.24), encoded by 1182717.3.2730_12.peg. Rhea 18248; KEGG R00130; MetaNetX MNXR97762.
- 2-Dehydropantoate ⇌ 3-methyl-2-oxobutanoate + formaldehyde in the cytosol. 2 dehydropantoate formaldehyde lyase 3 methyl 2 oxobutanoate forming, encoded by A1YK_RS22610. MetaNetX MNXR7147.
- 3-methyl-2-oxobutanoate + Water + 5,10-Methylenetetrahydrofolate → 2-Dehydropantoate + 5,6,7,8-Tetrahydrofolate in the cytosol. 3-methyl-2-oxobutanoate hydroxymethyltransferase (EC 2.1.2.11), encoded by 1182717.3.2761.peg. MetaNetX MNXR3626.
- 2-Dehydropantoate + proton + Nicotinamide adenine dinucleotide phosphate - reduced → Nicotinamide adenine dinucleotide phosphate + (R)-Pantoate in the cytosol. 2-dehydropantoate 2-reductase (EC 1.1.1.169), encoded by 1182717.3.3087.peg.
- beta-alanine + ATP + (R)-Pantoate → AMP + proton + (R)-Pantothenate + Diphosphate in the cytosol. pantothenate synthase (EC 6.3.2.1), encoded by 1182717.3.2760.peg. MetaNetX MNXR4088.
- ATP + (R)-Pantothenate → D-4-Phosphopantothenate + ADP + proton in the cytosol. Pantothenate Kinase (EC 2.7.1.33), encoded by 1182717.3.491_7.peg. Rhea 16376; KEGG R03018; MetaNetX MNXR103050.
- D-4-Phosphopantothenate + ATP + L-cysteine → N-((R)-4-Phosphopantothenoyl)-L-cysteine + AMP + proton + Diphosphate in the cytosol. Phosphopantothenate-Cysteine Ligase (EC 6.3.2.-, 6.3.2.5), encoded by A1YK_RS20755. Rhea 25159; KEGG R04230; MetaNetX MNXR103120.
- N-((R)-4-Phosphopantothenoyl)-L-cysteine + proton → Carbon dioxide + Pantetheine 4-phosphate in the cytosol. Phosphopantothenoylcysteine Decarboxylase (EC 4.1.1.36), encoded by 1182717.3.842.peg. Rhea 16796; KEGG R03269; MetaNetX MNXR103098.
- D-4-Phosphopantothenate + CTP + L-cysteine → N-((R)-4-Phosphopantothenoyl)-L-cysteine + CMP + proton + Diphosphate in the cytosol. (R)-4-Phosphopantothenate:L-Cysteine Ligase Ec:6.3.2.5, encoded by 1182717.3.842.peg. MetaNetX MNXR4400.
- apoprotein + Coenzyme A → acyl carrier protein + proton + adenosine 3,5-bismonophosphate(4-) in the cytosol. acyl-carrier protein synthase (EC 2.7.8.7), encoded by A1YK_RS14860. MetaNetX MNXR81542.
- acyl carrier protein + Water → apoprotein + proton + Pantetheine 4-phosphate in the cytosol. [acyl-carrier-protein] phosphodiesterase (EC 3.1.4.14), encoded by A1YK_RS10330. MetaNetX MNXR81549.

Subsystem: CoA synthesis